GEM_ADVE_OB3b (junwony/OB3b_GEM), a genome-scale metabolic model of an organism or community that the file does not name: subsystems with one or two reactions
The model file names no subsystems; reactions are grouped by the subsystem or pathway that their identifiers have in BiGG, VMH, KEGG or MetaCyc, so a group may be only a fragment of its pathway.

1. diphosphate phosphohydrolase, EC 3.6.1.1
   H2O + PPi → 2 Phosphate + H+  (cytosol)
   Genes: ADVE02_v2_14267
Subsystem: (aminomethyl)phosphonate degradation

1. ATP:acetate phosphotransferase, EC 2.7.2.1, 2.7.2.15
   ATP + Acetate → ADP + Acetylphosphate  (cytosol)
   Genes: ADVE02_v2_11818
2. acetyl-CoA:phosphate acetyltransferase, EC 2.3.1.8
   Phosphate + Acetyl-CoA ⇌ CoA + Acetylphosphate  (cytosol)
   Genes: ADVE02_v2_11817
Subsystem: Taurine and hypotaurine metabolism

1. 1-hydroxy-2-naphthoate,NADH:oxygen oxidoreductase (2-hydroxylating, decarboxylating), EC 1.14.13.135, 1.14.13.1
   NADH + O2 + 2 H+ + 1-Hydroxy-2-naphthoate → H2O + NAD + CO2 + 1,2-Naphthalenediol  (cytosol)
   Genes: ADVE02_v2_13180
Subsystem: Polycyclic aromatic hydrocarbon degradation

1. H2Ot5
   H2O [cytosol] → H2O [extracellular space]
2. putrescine transport via ABC system, EC 3.6.3.31
   H2O [cytosol] + ATP [cytosol] + Putrescine [extracellular space] → ADP [cytosol] + Phosphate [cytosol] + H+ [cytosol] + Putrescine [cytosol]
   Genes: ADVE02_v2_10811 and ADVE02_v2_10812 and ADVE02_v2_10810
Subsystem: Transport, Inner Membrane

1. 1D-myo-Inositol 1-phosphate phosphohydrolase, EC 3.1.3.25
   H2O + Inositol 1-phosphate → Phosphate + L-Inositol  (cytosol)
   Genes: ADVE02_v2_10415
2. 1D-myo-Inositol 4-phosphate phosphohydrolase, EC 3.1.3.25
   H2O + Inositol 4-phosphate → Phosphate + L-Inositol  (cytosol)
   Genes: ADVE02_v2_10415
Subsystem: Inositol phosphate metabolism

1. UDP-N-acetyl-D-mannosamine:N-acetyl-beta-D-glucosaminyldiphosphoundecaprenol beta-1,4-N-acetylmannosaminyltransferase, EC 2.4.1.187
   UDP-N-acetyl-D-mannosamine + Undecaprenyl diphospho N-acetyl-glucosamine ⇌ UDP + N-Acetyl-beta-D-mannosaminyl-1,4-N-acetyl-D- glucosaminyldiphosphoundecaprenol  (cytosol)
   Genes: ADVE02_v2_14407 and ADVE02_v2_13034
Subsystem: poly(ribitol phosphate) wall teichoic acid biosynthesis I (B. subtilis)

1. (5-Glutamyl)-peptide:amino-acid 5-glutamyltransferase, EC 2.3.2.2
   L-Glutamate + L-3-Cyanoalanine ⇌ H2O + gamma-Glutamyl-beta-cyanoalanine  (cytosol)
   Genes: ADVE02_v2_10155
Subsystem: Cyanoamino acid metabolism

1. Precorrin 3A + Oxygen <=> Precorrin 3B
   0.5 O2 + H+ + Precorrin 3A ⇌ Precorrin 3B  (cytosol)
   Genes: ADVE02_v2_13116
Subsystem: Vitamin B12 metabolism

1. 2,5-Dihydro-5-oxofuran-2-acetate lyase (decyclizing), EC 5.5.1.1
   Muconolactone ⇌ H+ + cis,cis-Muconate  (cytosol)
   Genes: ADVE02_v2_14504
Subsystem: catechol degradation to beta-ketoadipate

1. acyl-CoA:sn-glycerol-3-phosphate 1-O-acyltransferase, EC 2.3.1.15
   Glycerol-3-phosphate + strcoa → CoA + 1-octadecanoyl-sn-glycerol 3-phosphate  (cytosol)
   Genes: ADVE02_v2_14384 and ADVE02_v2_10432
Subsystem: superpathway of phospholipid biosynthesis I (bacteria)

1. guanylate kinase (GMP:dATP)
   H+ + dATP + GMP ⇌ GDP + dADP  (cytosol)
   Genes: ADVE02_v2_11397
Subsystem: Purine and Pyrimidine Biosynthesis

1. UTP:alpha-D-glucose-1-phosphate uridylyltransferase, EC 2.7.7.9
   UTP + Glucose-1-phosphate ⇌ PPi + UDP-glucose  (cytosol)
   Genes: ADVE02_v2_11636
Subsystem: Pentose and glucuronate interconversions

1. ATP:D-tagatose-6-phosphate 1-phosphotransferase, EC 2.7.1.144, 2.7.1.11, 2.7.1.56
   ATP + D-Tagatose 6-phosphate ⇌ ADP + H+ + D-Tagatose 1,6-biphosphate  (cytosol)
   Genes: ADVE02_v2_11739
2. UDPglucose 4-epimerase, EC 5.1.3.2
   UDP-glucose ⇌ UDP-galactose  (cytosol)
   Genes: ADVE02_v2_14337 and ADVE02_v2_11637 and ADVE02_v2_11611 and ADVE02_v2_13095
Subsystem: Galactose metabolism

1. Superoxide:superoxide oxidoreductase, EC 1.15.1.1
   2 H+ + 2 O2- → O2 + H2O2  (cytosol)
   Genes: ADVE02_v2_10387
Subsystem: superoxide radicals degradation

1. 6-Amino-2-oxohexanoate cyclation
   2-Oxo-6-aminocaproate → H2O + H+ + delta1-Piperideine-2-carboxylate  (cytosol)
2. L-Lysine 2,3-aminomutase, EC 5.4.3.2
   L-Lysine ⇌ L-beta-Lysine  (cytosol)
   Genes: ADVE02_v2_11881
Subsystem: Lysine degradation

1. Trehalose-6-phosphate phosphohydrolase, EC 3.1.3.12
   H2O + Trehalose 6-phosphate → Phosphate + TRHL  (cytosol)
   Genes: ADVE02_v2_14463 and ADVE02_v2_12407
Subsystem: Starch and sucrose metabolism

1. salicylate,NADH:oxygen oxidoreductase (1-hydroxylating, decarboxylating), EC 1.14.13.1
   NADH + O2 + 2 H+ + SALC → H2O + NAD + CO2 + Catechol  (cytosol)
   Genes: ADVE02_v2_13180
Subsystem: Dioxin degradation

1. NADH dehydrogenase (ubiquinone-8 & 3.5 protons), EC 1.6.5.3
   NADH [cytosol] + 4.5 H+ [cytosol] + Ubiquinone-8 [cytosol] → NAD [cytosol] + 3.5 H+ [extracellular space] + Ubiquinol-8 [cytosol]
   Genes: ADVE02_v2_11206 and ADVE02_v2_14433 and ADVE02_v2_14047 and ADVE02_v2_14048 and ADVE02_v2_14050 and ADVE02_v2_14051 and ADVE02_v2_14052 and ADVE02_v2_14053 and ADVE02_v2_14054 and ADVE02_v2_14055 and ADVE02_v2_14056 and ADVE02_v2_14057 and ADVE02_v2_14058 and ADVE02_v2_14059 and ADVE02_v2_14060 and ADVE02_v2_14061
Subsystem: Oxidoreduction of electron transfer metabolites

1. Farnesyl diphosphate:Isopentenyl diphosphate farnesyl cistransferase, EC 2.5.1.-
   Isopentenyldiphosphate + Farnesyldiphosphate → PPi + H+ + trans,trans,cis-Geranylgeranyl diphosphate  (cytosol)
   Genes: ADVE02_v2_10561
Subsystem: rubber biosynthesis

1. D-Amino acid dehydrogenase, EC 1.4.99.1
   H2O + FAD + H+ + D-Alanine ⇌ NH3 + Pyruvate + FADH2  (cytosol)
   Genes: ADVE02_v2_12826
Subsystem: Alanine and Aspartate Metabolism

1. Adenosine 3',5'-bisphosphate 3'-phosphohydrolase, EC 3.1.3.7
   H2O + Adenosine 3-5-bisphosphate → Phosphate + AMP  (cytosol)
   Genes: ADVE02_v2_14202
Subsystem: Cysteine Metabolism

1. fatty-acid--CoA ligase (hexadecenoate), peroxisomal
   ATP + CoA + hexadecenoate → PPi + AMP + Hexadecenoyl-CoA  (cytosol)
   Genes: ADVE02_v2_30026 and ADVE02_v2_12534 and ADVE02_v2_30029 and ADVE02_v2_11405 and ADVE02_v2_12278 and ADVE02_v2_30024 and ADVE02_v2_10271 and ADVE02_v2_12525 and ADVE02_v2_30027
2. fatty-acid--CoA ligase (octadecenoate)
   ATP + CoA + octadecenoate → PPi + AMP + Octadecenoyl-CoA  (cytosol)
   Genes: ADVE02_v2_30026 and ADVE02_v2_12534 and ADVE02_v2_30029 and ADVE02_v2_11405 and ADVE02_v2_12278 and ADVE02_v2_30024 and ADVE02_v2_10271 and ADVE02_v2_12525 and ADVE02_v2_30027
Subsystem: Fatty acid activation

1. ATP:D-fructose 6-phosphotransferase, EC 2.7.1.4, 2.7.1.1
   ATP + D-Fructose ⇌ ADP + H+ + D-fructose-6-phosphate  (cytosol)
   Genes: ADVE02_v2_11244
2. D-mannose-6-phosphate aldose-ketose-isomerase, EC 5.3.1.8
   D-mannose-6-phosphate ⇌ D-fructose-6-phosphate  (cytosol)
   Genes: ADVE02_v2_10957
Subsystem: Alternate Carbon Metabolism

1. F(1)-ATPase, EC 7.1.2.2, 3.6.3.14
   ADP [cytosol] + Phosphate [cytosol] + 4 H+ [extracellular space] ⇌ H2O [cytosol] + ATP [cytosol] + 3 H+ [cytosol]
   Genes: ADVE02_v2_10539 and ADVE02_v2_10588 and ADVE02_v2_10590 and ADVE02_v2_10592 and ADVE02_v2_10545 and ADVE02_v2_10546 and ADVE02_v2_10591 and ADVE02_v2_11081 and ADVE02_v2_10589
Subsystem: ATP biosynthesis

1. S-adenosyl-L-methionine:uroporphyrinogen-III C-methyltransferase, EC 2.1.1.107
   S-Adenosyl-L-methionine + UroporphyrinogenIII ⇌ S-Adenosyl-homocysteine + H+ + Precorrin 1  (cytosol)
   Genes: ADVE02_v2_10667
2. S-adenosyl-L-methionine:precorrin-1 C-methyltransferase, EC 2.1.1.107
   S-Adenosyl-L-methionine + Precorrin 1 ⇌ S-Adenosyl-homocysteine + Precorrin 2  (cytosol)
   Genes: ADVE02_v2_10667
Subsystem: adenosylcobalamin biosynthesis II (aerobic)

1. alanine racemase, EC 5.1.1.1
   L-Alanine ⇌ D-Alanine  (cytosol)
   Genes: ADVE02_v2_12869
2. D-AlanineD-Alanine ligase (ADP-forming), EC 6.3.2.4
   2 D-Alanine + ATP → Ala-Ala + Phosphate + H+ + ADP  (cytosol)
Subsystem: D-Alanine metabolism

1. Acetoacetate:CoA ligase (AMP-forming), EC 6.2.1.16
   ATP + CoA + Acetoacetate → PPi + AMP + H+ + Acetoacetyl-CoA  (cytosol)
   Genes: ADVE02_v2_10753 or (ADVE02_v2_30026 and ADVE02_v2_12534 and ADVE02_v2_30029 and ADVE02_v2_11405 and ADVE02_v2_12278 and ADVE02_v2_10271 and ADVE02_v2_30024 and ADVE02_v2_12525 and ADVE02_v2_30027)
Subsystem: Butanoate metabolism

1. L-tyrosine carboxy-lyase (tyramine-forming), EC 4.1.1.28, 4.1.1.25
   H+ + L-Tyrosine → CO2 + Tyramine  (cytosol)
   Genes: ADVE02_v2_12155 and ADVE02_v2_12593
Subsystem: Tyrosine metabolism

1. Inorganic phosphate transporter, EC 2.A.20.-.-
   Phosphate [cytosol] + H+ [cytosol] → Phosphate [extracellular space] + H+ [extracellular space]
   Genes: ADVE02_v2_12846
Subsystem: Transport, Vacuolar

1. Hydrogenase (menaquinone8: 2 protons), EC 1.18.99.1
   2 H+ [cytosol] + H2 [cytosol] + Menaquinone 8 [cytosol] → 2 H+ [extracellular space] + Menaquinol 8 [cytosol]
   Genes: ADVE02_v2_14428 and ADVE02_v2_11109 and ADVE02_v2_11108 and ADVE02_v2_14429
Subsystem: Energy Metabolism

1. cobalt transport in/out via permease (no H+)
   Co2+ [cytosol] ⇌ Co2+ [extracellular space]
   Genes: ADVE02_v2_11031
2. Potassium uptake, EC 1.A.1.-.-
   K+ [extracellular space] ⇌ K+ [cytosol]
   Genes: ADVE02_v2_11880
Subsystem: Transport, Outer Membrane Porin

1. fumarate reductase complex (i.e. FRD, involved in anaerobic respiration, repressed in aerobic respiration), EC 1.3.5.1, 1.3.99.1
   Succinate + Ubiquinone-8 → Fumarate + Ubiquinol-8  (cytosol)
   Genes: ADVE02_v2_12865 or (ADVE02_v2_12866 and ADVE02_v2_12867) or (ADVE02_v2_12862 and ADVE02_v2_12865)
Subsystem: aerobic respiration I (cytochrome c)

1. acyl-coenzyme A ligase, EC 6.2.1.3
   ATP + CoA + ocdca → PPi + AMP + H+ + strcoa  (cytosol)
   Genes: ADVE02_v2_30026 and ADVE02_v2_12534 and ADVE02_v2_30029 and ADVE02_v2_11405 and ADVE02_v2_12278 and ADVE02_v2_30024 and ADVE02_v2_10271 and ADVE02_v2_12525 and ADVE02_v2_30027
2. acyl-coenzyme A ligase, EC 6.2.1.3
   ATP + CoA + Myristic acid → PPi + AMP + H+ + Myristoyl-CoA  (cytosol)
   Genes: ADVE02_v2_30026 and ADVE02_v2_12534 and ADVE02_v2_30029 and ADVE02_v2_11405 and ADVE02_v2_12278 and ADVE02_v2_10271 and ADVE02_v2_30024 and ADVE02_v2_12525 and ADVE02_v2_30027
Subsystem: long-chain fatty acid activation

1. O-Succinyl-L-homoserine succinate-lyase (adding cysteine), EC 2.5.1.48
   Succinate + H+ + Cystathionine ⇌ L-Cysteine + O-Succinyl-L-homoserine  (cytosol)
   Genes: ADVE02_v2_10706
Subsystem: Methionine and cysteine metabolism

1. 3-Hydroxy-2-methylpropanoate:NAD+ oxidoreductase, EC 1.1.1.31
   NAD + 3-Hydroxyisobutyrate ⇌ NADH + H+ + 3-Oxo-2-methylpropanoate  (cytosol)
   Genes: ADVE02_v2_10838
Subsystem: Amino acids and related molecules

1. anaerobic glycerol-3-phosphate dehydrogenase, EC 1.1.99.5, 1.1.5.3
   Glycerol-3-phosphate + 2-Demethylmenaquinone 8 → Glycerone-phosphate + 2-Demethylmenaquinol 8  (cytosol)
   Genes: ADVE02_v2_12836
Subsystem: glycerol-3-phosphate to cytochrome bo oxidase electron transfer

1. UDPglucose:D-glucose-6-phosphate 1-alpha-D-glucosyltransferase, EC 2.4.1.15
   UDP-glucose + D-glucose-6-phosphate ⇌ UDP + Trehalose 6-phosphate  (cytosol)
   Genes: ADVE02_v2_12405 and ADVE02_v2_14464
Subsystem: trehalose biosynthesis I

1. adenylate kinase (Inorganic triphosphate)
   AMP + Triphosphate ⇌ ADP + PPi  (cytosol)
   Genes: ADVE02_v2_12950
Subsystem: Nucleotide Metabolism

1. (S)-dihydroorotate:quinone oxidoreductase, EC 1.3.5.2, 1.3.3.1
   S-Dihydroorotate + Ubiquinone-8 → Orotate + Ubiquinol-8  (cytosol)
   Genes: ADVE02_v2_13184
Subsystem: superpathway of histidine, purine, and pyrimidine biosynthesis

1. hydrogen peroxide reductase (thioredoxin), EC 1.11.1.-
   H2O2 + trdrd → 2 H2O + trdox  (cytosol)
   Genes: ADVE02_v2_11596
Subsystem: Cofactor and Prosthetic Group Metabolism

1. ATP:Sedoheptulose 7-phosphate 1-phosphotransferase, EC 2.7.1.11
   ATP + Sedoheptulose7-phosphate ⇌ ADP + H+ + Sedoheptulose 1,7-bisphosphate  (cytosol)
   Genes: ADVE02_v2_11739
Subsystem: sedoheptulose bisphosphate bypass

1. rxn03874, EC 4.2.1.55, 4.2.1.119, 4.2.1.17
   H2O + H+ + Crotonyl-CoA ⇌ 3-Hydroxybutanoyl-CoA  (cytosol)
Subsystem: unsaturated, even numbered fatty acid beta-oxidation

1. formaldehyde thf binding
   Formaldehyde + Tetrahydrofolate ⇌ H2O + 5-10-Methylenetetrahydrofolate  (cytosol)
Subsystem: formaldehyde assimilation I (serine pathway)

1. diaminopimelate dehydrogenase
   2 H+ + tetrahydrodipicolinate + NADPH + NH3 → NADP + meso-2,6-Diaminopimelate  (cytosol)
Subsystem: Threonine and Lysine Metabolism

1. heptosyltransferase I (LPS core synthesis), EC 2.4.-.-
   ADP-L-glycero-D-manno-heptose + 3 H+ + kdo2-lipid a → ADP + heptosyl-kdo2-lipidA  (cytosol)
2. heptosyltransferase II (LPS core synthesis), EC 2.-.-.-
   heptosyl-kdo2-lipidA + ADP-L-glycero-D-manno-heptose → ADP + heptosyl-heptosyl-kdo2-lipidA  (cytosol)
Subsystem: Lipid A-core biosynthesis (E. coli K-12)

1. rxn03474
   Codeinone → Neopinone  (cytosol)
Subsystem: Isoquinoline alkaloid biosynthesis

1. 1,4-dihydroxy-2-naphthoate octaprenyltransferase, EC 2.5.1.74
   Farnesylfarnesylgeraniol + 1-4-Dihydroxy-2-naphthoate → CO2 + PPi + 2-Demethylmenaquinol 8  (cytosol)
2. S-adenosyl-L-methione:demethylmenaquinol methyltransferase, EC 2.1.1.163
   S-Adenosyl-L-methionine + 2-Demethylmenaquinol 8 → S-Adenosyl-homocysteine + H+ + Menaquinol 8  (cytosol)
   Genes: ADVE02_v2_11241
Subsystem: superpathway of chorismate metabolism

1. trans-hexaprenyltranstransferase, EC 2.5.1.-, 2.5.1.30
   all-trans-Hexaprenyl diphosphate + Isopentenyldiphosphate → all-trans-Heptaprenyl diphosphate + PPi + H+  (cytosol)
Subsystem: Teichoic acid biosynthesis

1. L-Aspartate-4-semialdehyde hydro-lyase (adding pyruvate and cyclizing), EC 4.2.1.52
   Pyruvate + L-Aspartate4-semialdehyde → H+ + 2 H2O + Dihydrodipicolinate  (cytosol)
Subsystem: L-lysine biosynthesis I

1. D-arabinose-5-phosphate aldose-ketose-isomerase, EC 5.3.1.13
   D-Ribulose5-phosphate → D-Arabinose5-phosphate  (cytosol)
Subsystem: superpathway of (Kdo)2-lipid A biosynthesis

1. methylsuccinyl-CoA:acceptor 2,3-oxidoreductase
   (2S)-Methylsuccinyl-CoA ⇌ 2 H+ + Mesaconyl-CoA  (cytosol)
   Genes: ADVE02_v2_11687
Subsystem: ethylmalonyl-CoA pathway

1. pyruvate:NAD+ 2-oxidoreductase (CoA-acetylating), EC 1.2.4.1, 1.8.1.4, 2.3.1.12, 1.2.1.-
   NAD + CoA + Pyruvate → NADH + CO2 + Acetyl-CoA  (cytosol)
   Genes: ADVE02_v2_10246 and ADVE02_v2_10248 and ADVE02_v2_10249 and ADVE02_v2_13740 and ADVE02_v2_13741 and ADVE02_v2_13743
Subsystem: pyruvate fermentation to acetate and lactate I

1. NAD/NADH methylenetetrahydromethanopterin dehydrogenase, EC 1.5.1.-
   NAD + 5,10-Methylenetetrahydromethanopterin → NADH + 5,10-Methenyltetrahydromethanopterin  (cytosol)
Subsystem: formaldehyde oxidation VI (H4MPT pathway)

1. FMNH2:NAD+ oxidoreductase, EC 1.5.1.-, 1.5.1.29, 1.5.1.39
   NADH + FMN + H+ → NAD + FMNH2  (cytosol)
   Genes: ADVE02_v2_10805 or ADVE02_v2_10952
Subsystem: Butirosin and neomycin biosynthesis

1. L-2-amino-3-oxobutanoate decarboxylation (spontaneous)
   L-2-Amino-acetoacetate + H+ → Aminoacetone + CO2  (cytosol)
Subsystem: aminopropanol phosphate biosynthesis II

1. tetrahydrobiopterin:NADP+ oxidoreductase (6-pyruvoyltetrahydropterin-forming), EC 1.1.1.153
   2 NADPH + 2 H+ + 6-Pyruvoyltetrahydropterin ⇌ 2 NADP + Tetrahydrobiopterin  (cytosol)
Subsystem: erythro-tetrahydrobiopterin biosynthesis I

1. tetrahydrobiopterin:NADP+ oxidoreductase (6-pyruvoyltetrahydropterin-forming)
   7,8-Dihydrobiopterin + NADPH + H+ ⇌ NADP + Tetrahydrobiopterin  (cytosol)
   Genes: ADVE02_v2_10856
Subsystem: L-phenylalanine degradation I (aerobic)

1. isobutyryl-CoA dehydrogenase, EC 1.3.8.-
   FAD + Isobutyryl-CoA ⇌ FADH2 + Methacrylyl-CoA  (cytosol)
   Genes: ADVE02_v2_12409
Subsystem: L-valine degradation I

1. 2-Oxoglutarate dehydrogenase complex, EC 1.2.1.M9, 1.2.4.2, 1.8.1.4
   NAD + CoA + 2-Oxoglutarate → NADH + CO2 + Succinyl-CoA  (cytosol)
   Genes: ADVE02_v2_11677 and ADVE02_v2_11678 and ADVE02_v2_11679
Subsystem: superpathway of cytosolic glycolysis (plants), pyruvate dehydrogenase and TCA cycle